Pathway: Biosynthesis of various plant secondary metabolites - Rickettsia rickettsii Brazil
KEGG pathway rrb00999
Organism: Rickettsia rickettsii Brazil (Prokaryotes > Bacteria > Alphaproteobacteria > Rickettsia)
Derived from the reference map by orthology, which does not show that the pathway is active here.
Class: Metabolism > Biosynthesis of other secondary metabolites

Reactions
  cis-beta-D-Glucosyl-2-hydroxycinnamate => cis-2-Hydroxycinnamate. cis-beta-D-Glucosyl-2-hydroxycinnamate + H2O <=> cis-2-Hydroxycinnamate + D-Glucose (R04998, EC 3.2.1.21). Catalysed by beta-glucosidase: RPN_00955.
